D-arabinose degradation I in an organism or community that the file does not name
Subsystem of Andres (Talon-Jost/SynCom), a genome-scale metabolic model of an organism or community that the file does not name. It holds 4 reactions and 25 genes.

reaction | equation | compartment | EC | gene rule | PMID
glycolaldehyde:NAD+ oxidoreductase | H2O + NAD + Glycolaldehyde <-> 2 H+ + NADH + Glycolate | cytosol | 1.2.1.21 | gnl_DSMZ_unitig_0_quiver_consensus_1266850_1265372 or gnl_DSMZ_unitig_0_quiver_consensus_1271608_1270211 or gnl_DSMZ_unitig_0_quiver_consensus_2336076_2337554 or gnl_DSMZ_unitig_0_quiver_consensus_240730_242166 or gnl_DSMZ_unitig_0_quiver_consensus_2675802_2677316 or gnl_DSMZ_unitig_0_quiver_consensus_3129301_3130752 or gnl_DSMZ_unitig_0_quiver_consensus_3474543_3475964 or gnl_DSMZ_unitig_0_quiver_consensus_3929091_3930542 or gnl_DSMZ_unitig_0_quiver_consensus_398703_397282 or gnl_DSMZ_unitig_0_quiver_consensus_4062040_4060589 or gnl_DSMZ_unitig_0_quiver_consensus_4098407_4096932 or gnl_DSMZ_unitig_0_quiver_consensus_4192404_4190944 or gnl_DSMZ_unitig_0_quiver_consensus_4339104_4340543 or gnl_DSMZ_unitig_0_quiver_consensus_4456473_4457885 or gnl_DSMZ_unitig_0_quiver_consensus_5575893_5574460 or gnl_DSMZ_unitig_0_quiver_consensus_5932829_5931387 or gnl_DSMZ_unitig_0_quiver_consensus_6231957_6233459 or gnl_DSMZ_unitig_0_quiver_consensus_6529508_6530965 or gnl_DSMZ_unitig_0_quiver_consensus_6859512_6858040 | -
ATP:L-fuculose 1-phosphotransferase | ATP + L-Fuculose -> H+ + ADP + L-Fuculose1-phosphate | cytosol | 2.7.1.51 | gnl_DSMZ_unitig_0_quiver_consensus_3821168_3819645 | -
L-Fuculose-1-phosphate lactaldehyde-lyase | L-Fuculose1-phosphate <-> Glycerone-phosphate + L-Lactaldehyde | cytosol | 4.1.2.17 | gnl_DSMZ_unitig_0_quiver_consensus_1101855_1102487 or gnl_DSMZ_unitig_0_quiver_consensus_1563371_1564180 or gnl_DSMZ_unitig_0_quiver_consensus_1579769_1578990 or gnl_DSMZ_unitig_0_quiver_consensus_2856930_2857565 or gnl_DSMZ_unitig_0_quiver_consensus_4776953_4776204 | -
(S)-lactaldehyde:NAD+ oxidoreductase | H2O + NAD + L-Lactaldehyde -> 2 H+ + NADH + L-Lactate | cytosol | 1.2.1.21 | gnl_DSMZ_unitig_0_quiver_consensus_1266850_1265372 or gnl_DSMZ_unitig_0_quiver_consensus_1271608_1270211 or gnl_DSMZ_unitig_0_quiver_consensus_2336076_2337554 or gnl_DSMZ_unitig_0_quiver_consensus_240730_242166 or gnl_DSMZ_unitig_0_quiver_consensus_2675802_2677316 or gnl_DSMZ_unitig_0_quiver_consensus_3129301_3130752 or gnl_DSMZ_unitig_0_quiver_consensus_3474543_3475964 or gnl_DSMZ_unitig_0_quiver_consensus_3929091_3930542 or gnl_DSMZ_unitig_0_quiver_consensus_398703_397282 or gnl_DSMZ_unitig_0_quiver_consensus_4062040_4060589 or gnl_DSMZ_unitig_0_quiver_consensus_4098407_4096932 or gnl_DSMZ_unitig_0_quiver_consensus_4192404_4190944 or gnl_DSMZ_unitig_0_quiver_consensus_4339104_4340543 or gnl_DSMZ_unitig_0_quiver_consensus_4456473_4457885 or gnl_DSMZ_unitig_0_quiver_consensus_5575893_5574460 or gnl_DSMZ_unitig_0_quiver_consensus_5932829_5931387 or gnl_DSMZ_unitig_0_quiver_consensus_6231957_6233459 or gnl_DSMZ_unitig_0_quiver_consensus_6529508_6530965 or gnl_DSMZ_unitig_0_quiver_consensus_6859512_6858040 | -